D-Arginine and D-ornithine metabolism in an organism or community that the file does not name
Subsystem of 1496.1556.PATRIC.KEGGprot.bhi (csbl/cdifficile_diet_interactions), a genome-scale metabolic model of an organism or community that the file does not name. It holds 4 reactions and 4 genes.
The model file names no subsystems; reactions are grouped by the subsystem or pathway that their identifiers have in BiGG, VMH, KEGG or MetaCyc, so a group may be only a fragment of its pathway.
Identifiers like cdf:CD630_04480 are KEGG genes, often of other species, which seem to stand in for this genome's matching genes.

- Ornithine ⇌ D-Ornithine in the cytosol. Ornithine Racemase (EC 5.1.1.10, 5.1.1.12, 5.1.1.9), encoded by cdf:CD630_04480.
- D-Ornithine ⇌ 2,4-Diaminopentanoate in the cytosol. D-Ornithine 4,5-aminomutase (EC 5.4.3.5), encoded by cdf:CD630_04460 or cdf:CD630_04450.
- H2O + NADP + 2,4-Diaminopentanoate ⇌ 2-Amino-4-oxopentanoate + NADPH + NH3 + H+ in the cytosol. D-Threo-2,4-Diaminopentanoate:Nadp+ Oxidoreductase(Deaminating) (EC 1.4.1.12), encoded by cdf:CD630_04420.
- H2O + NAD + 2,4-Diaminopentanoate ⇌ NADH + NH3 + H+ + 2-Amino-4-oxopentanoate in the cytosol. D-threo-2,4-diaminopentanoate:NAD+ oxidoreductase (deaminating) (EC 1.4.1.12), encoded by cdf:CD630_04420.

Genes: cdf:CD630_04460, cdf:CD630_04450, cdf:CD630_04420, cdf:CD630_04480